Purine and Pyrimidine Biosynthesis in Limosilactobacillus vaginalis
Subsystem of GEM_coregene_L_vaginalis_in_MRS (Wannesvb/2025_GEMS_syncom_vagina), a genome-scale metabolic model of Limosilactobacillus vaginalis. It holds 22 reactions and 24 genes.
The model file names no subsystems; reactions are grouped by the subsystem or pathway that their identifiers have in BiGG, VMH, KEGG or MetaCyc, so a group may be only a fragment of its pathway.

- L-Aspartate + Carbamoyl phosphate => N-Carbamoyl-L-aspartate + H+ + Phosphate in the cytosol. Aspartate carbamoyltransferase (EC 2.1.3.2), encoded by GCF_027156125_1_ASM2715612v1_protein_faa_WP_003717437_1.
- (S)-Dihydroorotate + H2O <=> N-Carbamoyl-L-aspartate + H+ in the cytosol. Dihydroorotase (EC 3.5.2.3), encoded by GCF_026935945_1_ASM2693594v1_protein_faa_WP_003717438_1.
- ATP + L-Glutamine + H2O + UTP => ADP + CTP + L-Glutamate + 2 H+ + Phosphate in the cytosol. CTP synthase (glutamine) (EC 6.3.4.2), encoded by GCF_030371965_1_ASM3037196v1_protein_faa_WP_098044797_1.
- (S)-Dihydroorotate + O2 => Hydrogen peroxide + Orotate in the cytosol. Dihydoorotic acid dehydrogenase  irreversible (EC 1.3.99.11), encoded by GCF_027154405_1_ASM2715440v1_protein_faa_WP_269295959_1.
- Orotidine 5'-phosphate + Diphosphate <=> Orotate + 5-Phospho-alpha-D-ribose 1-diphosphate in the cytosol. Orotate phosphoribosyltransferase (EC 2.4.2.10), encoded by GCF_925282335_1_IM929_protein_faa_WP_003716202_1.
- L-Glutamine + H2O + 5-Phospho-alpha-D-ribose 1-diphosphate => L-Glutamate + Diphosphate + 5-Phospho-beta-D-ribosylamine in the cytosol. Glutamine phosphoribosyldiphosphate amidotransferase (EC 2.4.2.14), encoded by GCF_027156145_1_ASM2715614v1_protein_faa_WP_098045129_1.
- ATP + Glycine + 5-Phospho-beta-D-ribosylamine <=> ADP + N1-(5-Phospho-D-ribosyl)glycinamide + H+ + Phosphate in the cytosol. Phosphoribosylglycinamide synthase (EC 6.3.4.13), encoded by GCF_027156215_1_ASM2715621v1_protein_faa_WP_003716186_1 or GCF_934230155_1_ERR7745722_bin_6_protein_faa_WP_288490008_1.
- 10-Formyltetrahydrofolate + N1-(5-Phospho-D-ribosyl)glycinamide <=> N2-Formyl-N1-(5-phospho-D-ribosyl)glycinamide + H+ + 5,6,7,8-Tetrahydrofolate in the cytosol. Phosphoribosylglycinamide formyltransferase (EC 2.1.2.2), encoded by GCF_030371875_1_ASM3037187v1_protein_faa_WP_003716185_1.
- 10-Formyltetrahydrofolate + 5-Amino-1-(5-Phospho-D-ribosyl)imidazole-4-carboxamide <=> 5-Formamido-1-(5-phospho-D-ribosyl)imidazole-4-carboxamide + 5,6,7,8-Tetrahydrofolate in the cytosol. Phosphoribosylaminoimidazolecarboxamide formyltransferase (EC 2.1.2.3), encoded by GCF_025677785_1_ASM2567778v1_protein_faa_WP_003716184_1.
- H2O + IMP <=> 5-Formamido-1-(5-phospho-D-ribosyl)imidazole-4-carboxamide in the cytosol. IMP cyclohydrolase (EC 2.1.2.3, 3.5.4.10), encoded by GCF_025677785_1_ASM2567778v1_protein_faa_WP_003716184_1.
- H+ + Orotidine 5'-phosphate => CO2 + UMP in the cytosol. Orotidine-5'-phosphate decarboxylase (EC 4.1.1.23), encoded by GCF_028607005_1_ASM2860700v1_protein_faa_WP_273645569_1.
- ATP + 2-(Formamido)-N1-(5-phospho-D-ribosyl)acetamidine => ADP + 5-amino-1-(5-phospho-D-ribosyl)imidazole + H+ + Phosphate in the cytosol. Phosphoribosylaminoimidazole synthase (EC 6.3.3.1), encoded by GCF_027156215_1_ASM2715621v1_protein_faa_WP_003716186_1.
- 5-amino-1-(5-phospho-D-ribosyl)imidazole-4-carboxylate + L-Aspartate + ATP => (S)-2-[5-Amino-1-(5-phospho-D-ribosyl)imidazole-4-carboxamido]succinate + ADP + H+ + Phosphate in the cytosol. Phosphoribosylaminoimidazolesuccinocarboxamide synthase (EC 6.3.2.6), encoded by GCF_027156185_1_ASM2715618v1_protein_faa_WP_003716191_1.
- (S)-2-[5-Amino-1-(5-phospho-D-ribosyl)imidazole-4-carboxamido]succinate <=> 5-Amino-1-(5-Phospho-D-ribosyl)imidazole-4-carboxamide + Fumarate in the cytosol. Adenylosuccinate lyase (EC 4.3.2.2), encoded by GCF_958412415_1_ERR10960916_bin_4_MetaWRAP_v1_3_MAG_protein_faa_WP_124032065_1.
- N6-(1,2-Dicarboxyethyl)-AMP <=> AMP + Fumarate in the cytosol. Adenylsuccinate lyase (EC 4.3.2.2), encoded by GCF_958412415_1_ERR10960916_bin_4_MetaWRAP_v1_3_MAG_protein_faa_WP_124032065_1.
- Alpha-D-Ribose 5-phosphate + Uracil <=> H2O + Pseudouridine 5 phosphate in the cytosol. YUMP synthetase, encoded by (GCF_020743255_1_ASM2074325v1_protein_faa_WP_278791710_1 and GCF_027156105_1_ASM2715610v1_protein_faa_WP_269257322_1) or (GCF_030371965_1_ASM3037196v1_protein_faa_WP_098044622_1 and GCF_904382385_1_Chicken_18_mag_89_protein_faa_WP_003716682_1).
- L-Aspartate + GTP + IMP => N6-(1,2-Dicarboxyethyl)-AMP + GDP + 2 H+ + Phosphate in the cytosol. Adenylosuccinate synthase (EC 6.3.4.4), encoded by GCF_027156665_1_ASM2715666v1_protein_faa_WP_003716247_1.
- DATP + GMP <=> DADP + GDP in the cytosol. Guanylate kinase  GMPdATP (EC 2.7.4.8), encoded by GCF_027156105_1_ASM2715610v1_protein_faa_WP_040531401_1 or GCF_947381825_1_I18_protein_faa_WP_003716538_1.
- GMP + 2 H+ + Nicotinamide adenine dinucleotide phosphate - reduced => IMP + Nicotinamide adenine dinucleotide phosphate + Ammonium in the cytosol. GMP reductase (EC 1.7.1.7), encoded by GCF_947381785_1_J29_protein_faa_WP_098045211_1.
- H2O + IMP + Nicotinamide adenine dinucleotide => H+ + Nicotinamide adenine dinucleotide - reduced + Xanthosine 5'-phosphate in the cytosol. IMP dehydrogenase (EC 1.1.1.205), encoded by GCF_027156685_1_ASM2715668v1_protein_faa_WP_124032062_1.
- ATP + Ammonium + Xanthosine 5'-phosphate => AMP + GMP + 2 H+ + Diphosphate in the cytosol. GMP synthase (EC 6.3.5.2), encoded by GCF_030372015_1_ASM3037201v1_protein_faa_WP_003716733_1.
- ATP + L-Glutamine + H2O + Xanthosine 5'-phosphate => AMP + L-Glutamate + GMP + 2 H+ + Diphosphate in the cytosol. GMP synthase (EC 6.3.5.2), encoded by GCF_027156305_1_ASM2715630v1_protein_faa_WP_003716850_1 or GCF_030372015_1_ASM3037201v1_protein_faa_WP_003716733_1.

Genes: GCF_958412415_1_ERR10960916_bin_4_MetaWRAP_v1_3_MAG_protein_faa_WP_124032065_1, GCF_027156665_1_ASM2715666v1_protein_faa_WP_003716247_1, GCF_025677785_1_ASM2567778v1_protein_faa_WP_003716184_1, GCF_027156125_1_ASM2715612v1_protein_faa_WP_003717437_1, GCF_030371965_1_ASM3037196v1_protein_faa_WP_098044797_1, GCF_027154405_1_ASM2715440v1_protein_faa_WP_269295959_1, GCF_026935945_1_ASM2693594v1_protein_faa_WP_003717438_1, GCF_030371875_1_ASM3037187v1_protein_faa_WP_003716185_1, GCF_027156105_1_ASM2715610v1_protein_faa_WP_040531401_1, GCF_947381825_1_I18_protein_faa_WP_003716538_1, GCF_027156145_1_ASM2715614v1_protein_faa_WP_098045129_1, GCF_947381785_1_J29_protein_faa_WP_098045211_1, GCF_030372015_1_ASM3037201v1_protein_faa_WP_003716733_1, GCF_027156305_1_ASM2715630v1_protein_faa_WP_003716850_1, GCF_027156685_1_ASM2715668v1_protein_faa_WP_124032062_1, GCF_028607005_1_ASM2860700v1_protein_faa_WP_273645569_1, GCF_925282335_1_IM929_protein_faa_WP_003716202_1, GCF_027156215_1_ASM2715621v1_protein_faa_WP_003716186_1, GCF_934230155_1_ERR7745722_bin_6_protein_faa_WP_288490008_1, GCF_027156185_1_ASM2715618v1_protein_faa_WP_003716191_1, GCF_020743255_1_ASM2074325v1_protein_faa_WP_278791710_1, GCF_027156105_1_ASM2715610v1_protein_faa_WP_269257322_1, GCF_030371965_1_ASM3037196v1_protein_faa_WP_098044622_1, GCF_904382385_1_Chicken_18_mag_89_protein_faa_WP_003716682_1